LPlantarum (Anna-cell/mimeco): C4 photosynthetic carbon assimilation cycle, PEPCK type
Organism: an organism or community that the file does not name
9 reactions and 8 genes.

- NADP + L-Malate => CO2 + Pyruvate + NADPH in the cytosol. (S)-Malate:NADP+ oxidoreductase(oxaloacetate-decarboxylating) (EC 1.1.1.40), encoded by WP_022638286.1.
- 2-Oxoglutarate + L-Aspartate <=> Oxaloacetate + L-Glutamate in the cytosol. L-Aspartate:2-oxoglutarate aminotransferase (EC 2.6.1.1), encoded by WP_003642620.1 or WP_003643296.1 or WP_016511714.1 or WP_025015639.1.
- 2-Oxoglutarate + L-Phenylalanine <=> L-Glutamate + Phenylpyruvate in the cytosol. L-Phenylalanine:2-oxoglutarate aminotransferase (EC 2.6.1.1, 2.6.1.57, 2.6.1.27), encoded by WP_003642620.1 or WP_003643296.1 or WP_013355168.1 or WP_016511714.1 or WP_025015639.1.
- 2-Oxoglutarate + L-Tyrosine <=> L-Glutamate + p-hydroxyphenylpyruvate in the cytosol. L-Tyrosine:2-oxoglutarate aminotransferase (EC 2.6.1.1), encoded by WP_003642620.1 or WP_003643296.1 or WP_013355168.1 or WP_016511714.1 or WP_025015639.1.
- 2-Oxoglutarate + L-Cysteine <=> L-Glutamate + Mercaptopyruvate in the cytosol. L-Cysteine:2-oxoglutarate aminotransferase (EC 2.6.1.1), encoded by WP_003642620.1 or WP_003643296.1 or WP_016511714.1 or WP_025015639.1.
- 2-Oxoglutarate + L-Cysteate <=> L-Glutamate + 3-Sulfopyruvate in the cytosol. L-Cysteate:2-oxoglutarate aminotransferase (EC 2.6.1.1), encoded by WP_003642620.1 or WP_003643296.1 or WP_016511714.1 or WP_025015639.1.
- 2-Oxoglutarate + 3-Sulfinoalanine <=> L-Glutamate + 3-Sulfinopyruvate in the cytosol. 3-Sulfino-L-alanine:2-oxoglutarate aminotransferase (EC 2.6.1.1), encoded by WP_003642620.1 or WP_003643296.1 or WP_016511714.1 or WP_025015639.1.
- 2-Oxoglutarate + (2S,4R)-2-amino-4-hydroxypentanedioate <=> L-Glutamate + (2R)-2-hydroxy-4-oxopentanedioate in the cytosol. L-erythro-4-Hydroxyglutamate:2-oxoglutarate aminotransferase (EC 2.6.1.1), encoded by WP_003642620.1 or WP_003643296.1 or WP_016511714.1 or WP_025015639.1.
- H+ + Oxaloacetate => CO2 + Pyruvate in the cytosol. oxaloacetate carboxy-lyase (pyruvate-forming) (EC 1.1.1.38), encoded by WP_022637949.1 or WP_003644115.1 or WP_022638286.1.